Cardiolipin Biosynthesis CL(10:0/15:1(9Z)/16:1(9Z)/25:1(9Z)) (PW005086)

Organism: Saccharomyces cerevisiae S288C
Source: YMDB

Reactions of these enzymes among the pathway's metabolites:
1. PA(10:0/15:1(9Z)) + Hydrogen Ion + Cytidine triphosphate => Pyrophosphate + CDP-DG(10:0/15:1(9Z)); enzyme: Phosphatidate cytidylyltransferase (CDS1), Phosphatidate cytidylyltransferase, mitochondrial (TAM41)
2. CDP-DG(10:0/15:1(9Z)) + Glycerol 3-phosphate => PGP(16:0/16:0) + Hydrogen Ion + Cytidine monophosphate; enzyme: CDP-diacylglycerol--glycerol-3-phosphate 3-phosphatidyltransferase (PGS1)
3. PGP(16:0/16:0) + water => phosphate + PG(16:0/16:0); enzyme: Phosphatidylglycerophosphatase GEP4, mitochondrial (GEP4)
4. PG(16:0/16:0) + CDP-DG(16:1(9Z)/25:1(9Z)) => Cytidine monophosphate + Hydrogen Ion + CL(10:0/15:1(9Z)/16:1(9Z)/25:1(9Z)); enzyme: Cardiolipin synthase (CRD1)
5. CL(10:0/15:1(9Z)/16:1(9Z)/25:1(9Z)) => 1-MLCL(0:0/16:0/16:0/16:0); enzyme: Cld1p (N1P9W4)
6. 2-MLCL(16:0/16:0/16:0/0:0) => CL(10:0/15:1(9Z)/16:1(9Z)/25:1(9Z)); enzyme: Taz1p (N1NWI7)

Proteins:
Probable 1-acyl-sn-glycerol-3-phosphate acyltransferase (SLC1, YDL052C, P33333); Glycerol-3-phosphate O-acyltransferase 1 (GPT1, YBL011W, P32784); Glycerol-3-phosphate O-acyltransferase 2 (GPT2, YKR067W, P36148); Lysophospholipid acyltransferase (ALE1, YOR175C, Q08548); CDP-diacylglycerol--glycerol-3-phosphate 3-phosphatidyltransferase (PGS1, YCL004W, P25578); Phosphatidate cytidylyltransferase (CDS1, YBR029C, P38221); Cardiolipin synthase (CRD1, YDL142C, Q07560); Lipase 5 (TGL5, YOR081C, Q12043); Lipase 4 (TGL4, YKR089C, P36165); Phosphatidylglycerophosphatase GEP4, mitochondrial (GEP4, YHR100C, P38812); Taz1p (N1NWI7); Cld1p (N1P9W4); Mitochondrial distribution and morphology protein 35 (MDM35, YKL053C-A, O60200); Mitochondrial distribution and morphology protein 10 (MDM10, YAL010C, P18409); Maintenance of mitochondrial morphology protein 1 (MMM1, YLL006W, P41800); Mitochondrial distribution and morphology protein 34 (MDM34, YGL219C, P53083); Phosphatidate cytidylyltransferase, mitochondrial (TAM41, YGR046W, P53230); Protein UPS1, mitochondrial (UPS1, YLR193C, Q05776); Lysophosphatidic acid:oleoyl-CoA acyltransferase 1 (LOA1, YPR139C, Q06508); Mitochondrial distribution and morphology protein 12 (MDM12, YOL009C, Q92328)

Metabolites:
Coenzyme A; Glycerol 3-phosphate; Pyrophosphate; LPA(16:0/0:0); Cytidine triphosphate; Palmityl-CoA; Dihydroxyacetone phosphate; Cytidine monophosphate; NADPH; NADP; hexadec-2-enoyl-CoA; palmitoyl-CoA; hydron; water; phosphate; PA(16:0/16:1(9Z)); CL(10:0/15:1(9Z)/16:1(9Z)/25:1(9Z)); 1-MLCL(0:0/16:0/16:0/16:0); 2-MLCL(16:0/16:0/16:0/0:0); CDP-DG(10:0/15:1(9Z)); CDP-DG(16:1(9Z)/25:1(9Z)); PA(10:0/15:1(9Z)); PGP(16:0/16:0); PG(16:0/16:0); Glycerone phosphate